Organism: Proteus mirabilis ATCC 29906
Category: Metabolite Pathway / Metabolic
Propagated by homology from SMP0002096

Summary
The most common pathway for methylglyoxal detoxification is the glyoxalase system, which is composed of two enzymes that together convert methylglyoxal to (R)-lactate in the presence of glutathione. However, in E. coli, a single enzyme, glyoxalase III, catalyzes this conversion in a single step without involvement of glutathione. Activity of glyoxalase III increases at the transition to stationary phase and expression is dependent on RpoS, suggesting that this pathway may be important during stationary phase. (EcoCyc)

Pathway: Methylglyoxal Degradation II (SMP0532613)